One subsystem of cmtKEGG (sysbiomics/Cordyceps_militaris-GEM), a genome-scale metabolic model of an organism or community that the file does not name: 9 reactions and 2 genes.

1. Chorismate pyruvate-lyase (amino-accepting), EC 4.1.3.27
   L-Glutamine + Chorismate <=> Pyruvate + L-Glutamate + Anthranilate  (system)
   Genes: CCM_08857 or CCM_07240
   Note: Included by getKEGGModelFromOrganism (without HMMs)

2. R11570
   Oxygen + (1R,6R)-1,4,5,5a,6,9-Hexahydrophenazine-1,6-dicarboxylate <=> CO2 + Hydrogen peroxide + (1R,10aS)-1,4,10,10a-Tetrahydrophenazine-1-carboxylate  (system)
   Note: Included by getKEGGModelFromOrganism (without HMMs). Spontaneous reaction

3. R11571
   (1R,10aS)-1,4,10,10a-Tetrahydrophenazine-1-carboxylate <=> (1R)-1,4,5,10-Tetrahydrophenazine-1-carboxylate  (system)
   Note: Included by getKEGGModelFromOrganism (without HMMs). Spontaneous reaction

4. R11572
   Oxygen + (1R)-1,4,5,10-Tetrahydrophenazine-1-carboxylate <=> CO2 + Hydrogen peroxide + 5,10-Dihydrophenazine  (system)
   Note: Included by getKEGGModelFromOrganism (without HMMs). Spontaneous reaction

5. R11573
   Oxygen + 5,10-Dihydrophenazine <=> Hydrogen peroxide + Phenazine  (system)
   Note: Included by getKEGGModelFromOrganism (without HMMs). Spontaneous reaction

6. R11574
   (5aS)-5,5a-Dihydrophenazine-1,6-dicarboxylate <=> 5,10-Dihydrophenazine-1,6-dicarboxylate  (system)
   Note: Included by getKEGGModelFromOrganism (without HMMs). Spontaneous reaction

7. R11575
   Oxygen + 5,10-Dihydrophenazine-1,6-dicarboxylate <=> Hydrogen peroxide + Phenazine-1,6-dicarboxylic acid  (system)
   Note: Included by getKEGGModelFromOrganism (without HMMs). Spontaneous reaction

8. R11576
   (10aS)-10,10a-Dihydrophenazine-1-carboxylate <=> 5,10-Dihydrophenazine-1-carboxylate  (system)
   Note: Included by getKEGGModelFromOrganism (without HMMs). Spontaneous reaction

9. R11577
   Oxygen + 5,10-Dihydrophenazine-1-carboxylate <=> Hydrogen peroxide + Phenazine-1-carboxylate  (system)
   Note: Included by getKEGGModelFromOrganism (without HMMs). Spontaneous reaction

Genes: CCM_08857, CCM_07240

Subsystem: Phenazine biosynthesis